A KEGG organism pathway
Organism: Pectobacterium parmentieri WPP163 (Prokaryotes > Bacteria > Enterobacteria > Pectobacterium)
The steps and any description are KEGG's general ones. This genome's genes are matched to them by orthology.

[Genes]
- Pecwa_1892: flagellar hook-basal body complex subunit FliE [K02408]
- Pecwa_1891: flagellar M-ring protein FliF [K02409]
- Pecwa_1890: flagellar motor switch protein FliG [K02410]
- Pecwa_1889: Flagellar assembly protein FliH/Type III secretion system HrpE [K02411]
- Pecwa_1888: flagellar protein export ATPase FliI [K02412; EC 7.4.2.8]
- Pecwa_1887: flagellar export protein FliJ [K02413]
- Pecwa_1886: flagellar hook-length control protein [K02414]
- Pecwa_1885: flagellar basal body-associated protein FliL [K02415]
- Pecwa_1884: flagellar motor switch protein FliM [K02416]
- Pecwa_1883: flagellar motor switch protein FliN [K02417]
- Pecwa_1882: flagellar biosynthetic protein FliO [K02418]
- Pecwa_1881: flagellar biosynthetic protein FliP [K02419]
- Pecwa_1880: flagellar biosynthetic protein FliQ [K02420]
- Pecwa_1879: flagellar biosynthetic protein FliR [K02421]
- Pecwa_1864: flagellar FlhE family protein [K03516]
- Pecwa_1863: flagellar biosynthesis protein FlhA [K02400]
- Pecwa_1862: flagellar biosynthetic protein FlhB [K02401]
- Pecwa_1867: flagella basal body P-ring formation protein FlgA [K02386]
- Pecwa_1868: flagellar basal-body rod protein FlgB [K02387]
- Pecwa_1869: flagellar basal-body rod protein FlgC [K02388]
- Pecwa_1870: flagellar hook capping protein [K02389]
- Pecwa_1871: fagellar hook-basal body protein [K02390]
- Pecwa_1872: flagellar basal-body rod protein FlgF [K02391]
- Pecwa_1873: flagellar basal-body rod protein FlgG [K02392]
- Pecwa_1874: flagellar L-ring protein [K02393]
- Pecwa_1875: flagellar P-ring protein [K02394]
- Pecwa_1876: flagellar rod assembly protein/muramidase FlgJ [K02395]
- Pecwa_1877: flagellar hook-associated protein FlgK [K02396]
- Pecwa_1878: flagellar hook-associated protein 3 [K02397]
- Pecwa_1896: flagellin domain protein [K02406]
- Pecwa_1895: flagellar hook-associated 2 domain protein [K02407]
- Pecwa_1894: flagellar protein FliS [K02422]
- Pecwa_1893: flagellar export chaperone [K02423]
- Pecwa_1853: flagellar motor protein MotA [K02556]
- Pecwa_1854: OmpA/MotB domain protein [K02557]
- Pecwa_1866: anti-sigma-28 factor, FlgM [K02398]
- Pecwa_1865: FlgN family protein [K02399]
- Pecwa_0235: extracellular solute-binding protein family 3 [K02424]
- Pecwa_1899: flagella biosynthesis protein FliZ [K02425]
- Pecwa_0783: RNA polymerase, sigma 70 subunit, RpoD [K03086]
- Pecwa_1851: flagellar transcriptional activator [K02403]
- Pecwa_1852: flagellar transcriptional activator FlhC [K02402]
- Pecwa_0281: RNA polymerase, sigma 54 subunit, RpoN [K03092]
- Pecwa_1898: RNA polymerase, sigma 28 subunit, FliA/WhiG [K02405]

This pathway is Flagellar assembly - Pectobacterium parmentieri WPP163.
KEGG pathway pwa02040
Class: Cellular Processes > Cell motility
